Fischerella-sp-NIES-3754 (paromita98/RECONSTRUCTION-OF-GENOME-SCALE-METABOLIC-MODEL): L-lysine biosynthesis I
Organism: an organism or community that the file does not name
8 reactions and 8 genes.

1. ATP:L-aspartate 4-phosphotransferase (rxn00337_c0), EC 2.7.2.4
   ATP + L-Aspartate ⇌ ADP + 4-Phospho-L-aspartate  (cytosol)
   Genes: NZ_AP017305_1_2913479_2914735

2. L-Aspartate-4-semialdehyde:NADP+ oxidoreductase (phosphorylating) (rxn01643_c0), EC 1.2.1.11
   Phosphate + NADP + L-Aspartate4-semialdehyde ⇌ H+ + NADPH + 4-Phospho-L-aspartate  (cytosol)
   Genes: NZ_AP017305_1_1489465_1490454

3. L-Aspartate-4-semialdehyde hydro-lyase (adding pyruvate and cyclizing) (rxn01644_c0), EC 4.3.3.7, 4.2.1.52
   Pyruvate + L-Aspartate4-semialdehyde → H2O + H+ + (2S,4S)-4-Hydroxy-2,3,4,5-tetrahydrodipicolinate  (cytosol)
   Genes: NZ_AP017305_1_1490636_1491466

4. 2,3,4,5-Tetrahydrodipicolinate:NAD+ oxidoreductase (rxn02928_c0), EC 1.17.1.8, 1.3.1.26
   H+ + NADH + (2S,4S)-4-Hydroxy-2,3,4,5-tetrahydrodipicolinate → H2O + NAD + tetrahydrodipicolinate  (cytosol)
   Genes: NZ_AP017305_1_530328_531143

5. 2,3,4,5-Tetrahydrodipicolinate:NADP+ oxidoreductase (rxn02929_c0), EC 1.17.1.8, 1.3.1.26
   H+ + NADPH + (2S,4S)-4-Hydroxy-2,3,4,5-tetrahydrodipicolinate → H2O + NADP + tetrahydrodipicolinate  (cytosol)
   Genes: NZ_AP017305_1_530328_531143

6. LL-2,6-Diaminoheptanedioate 2-epimerase (rxn01974_c0), EC 5.1.1.7
   LL-2,6-Diaminopimelate ⇌ meso-2,6-Diaminopimelate  (cytosol)
   Genes: NZ_AP017305_1_5794173_5795015

7. meso-2,6-diaminoheptanedioate carboxy-lyase (L-lysine-forming) (rxn00313_c0), EC 4.1.1.20
   H+ + meso-2,6-Diaminopimelate → CO2 + L-Lysine  (cytosol)
   Genes: NZ_AP017305_1_820247_821518

8. N-Succinyl-L-2,6-diaminoheptanedioate:2-oxoglutarate amino-transferase (rxn03087_c0), EC 2.6.1.17
   2-Oxoglutarate + N-Succinyl-L-2,6-diaminopimelate ⇌ L-Glutamate + N-Succinyl-L-2-amino-6-oxopimelate  (cytosol)
   Genes: NZ_AP017305_1_2373149_2374363 or NZ_AP017305_1_2842600_2843820

Genes: NZ_AP017305_1_820247_821518, NZ_AP017305_1_2913479_2914735, NZ_AP017305_1_1489465_1490454, NZ_AP017305_1_1490636_1491466, NZ_AP017305_1_5794173_5795015, NZ_AP017305_1_530328_531143, NZ_AP017305_1_2373149_2374363, NZ_AP017305_1_2842600_2843820